De Novo Triacylglycerol Biosynthesis TG(24:0/22:6(4Z,7Z,10Z,13Z,16Z,19Z)/20:3(8Z,11Z,14Z)) (SMP0037062, PW037964)

Organism: Homo sapiens
Category: Metabolic

Description
A triglyceride (TG, triacylglycerol, TAG, or triacylglyceride) is an ester derived from glycerol and three fatty acids. Triglycerides are the main constituents of body fat in humans and other animals, as well as vegetable fat. They are also present in the blood to enable the bidirectional transference of adipose fat and blood glucose from the liver, and are a major component of human skin oils. (Wikipedia) De novo biosynthesis of triglycerides is also known as the phosphatidic acid pathway, and it is mainly associated with the liver and adipose tissue. All membrane-localized enzymes are coloured dark green in the image. First, dihydroxyacetone phosphate (or glycerone phosphate) from glycolysis is used by the cytosolic enzyme glycerol-3-phosphate dehydrogenase [NAD(+)] to synthesize sn-glycerol 3-phosphate. Second, the mitochondrial outer membrane enzyme glycerol-3-phosphate acyltransferase esterifies an acyl-group to the sn-1 position of sn-glycerol 3-phosphate to form 1-acyl-sn-glycerol 3-phosphate (lysophosphatidic acid or LPA). The next three steps are localized to the endoplasmic reticulum membrane. The enzyme 1-acyl-sn-glycerol-3-phosphate acyltransferase converts LPA into phosphatidic acid (1,2-diacyl-sn-glycerol 3-phosphate) by esterifying an acyl-group to the sn-2 position of the glycerol backbone. Next, magnesium-dependent phosphatidate phosphatase catalyzes the conversion of phosphatidic acid into diacylglycerol. Last, the enzyme diacylglycerol O-acyltransferase synthesizes triacylglycerol from diacylglycerol and a fatty acyl-CoA.

Proteins
Glycerol-3-phosphate acyltransferase 1, mitochondrial (GPAM, Q9HCL2); Glycerol-3-phosphate dehydrogenase [NAD(+)], cytoplasmic (GPD1, P21695); 1-acyl-sn-glycerol-3-phosphate acyltransferase alpha (AGPAT1, Q99943); Diacylglycerol O-acyltransferase 1 (DGAT1, O75907); Phosphatidate phosphatase LPIN1 (LPIN1, Q14693)

Metabolites
Coenzyme A; DG(24:0/22:6(4Z,7Z,10Z,13Z,16Z,19Z)/0:0); Dihomo-gamma-Linolenoyl-CoA; Dihydroxyacetone phosphate; Docosahexaenoyl-CoA; Glycerol 3-phosphate; Hydrogen Ion; LPA(24:0/0:0); NAD; NADH; PA(24:0/22:6(4Z,7Z,10Z,13Z,16Z,19Z)); Phosphate; TG(24:0/22:6(4Z,7Z,10Z,13Z,16Z,19Z)/20:3(8Z,11Z,14Z)); Tetracosanoyl-CoA; Water

Reactions and transport
1. NADH + Dihydroxyacetone phosphate + Hydrogen Ion => NAD + Glycerol 3-phosphate; enzyme: Glycerol-3-phosphate dehydrogenase [NAD(+)], cytoplasmic (GPD1)
2. Tetracosanoyl-CoA + Glycerol 3-phosphate => Coenzyme A + LPA(24:0/0:0); enzyme: Glycerol-3-phosphate acyltransferase 1, mitochondrial (GPAM)
3. Docosahexaenoyl-CoA + LPA(24:0/0:0) => Coenzyme A + PA(24:0/22:6(4Z,7Z,10Z,13Z,16Z,19Z)); enzyme: 1-acyl-sn-glycerol-3-phosphate acyltransferase alpha (AGPAT1)
4. Water + PA(24:0/22:6(4Z,7Z,10Z,13Z,16Z,19Z)) => DG(24:0/22:6(4Z,7Z,10Z,13Z,16Z,19Z)/0:0) + Phosphate; enzyme: Phosphatidate phosphatase LPIN1 (LPIN1)
5. Dihomo-gamma-Linolenoyl-CoA + DG(24:0/22:6(4Z,7Z,10Z,13Z,16Z,19Z)/0:0) => TG(24:0/22:6(4Z,7Z,10Z,13Z,16Z,19Z)/20:3(8Z,11Z,14Z)) + Coenzyme A; enzyme: Diacylglycerol O-acyltransferase 1 (DGAT1)

Linked pathways
Glycolysis via Dihydroxyacetone phosphate

References
PMID 18238778, PMID 21873652, PMID 16214399, PMID 8944226, PMID 24549054, PMID 7772607, PMID 14702039, PMID 17974005